One subsystem of AGORA2 Pseudomonas fluorescens A506, a genome-scale metabolic model of Pseudomonas fluorescens A506, version 2.01: 9 reactions and 12 genes.
Reactions are grouped by the subsystem they have in other AGORA2 strains.

reaction | equation | compartment | EC | gene rule | PMID
4-amino-5-hydroxymethyl-2-methylpyrimidine synthetase | 5-amino-1-(5-phospho-D-ribosyl)imidazole + H2O -> 4-Amino-5-hydroxymethyl-2-methylpyrimidine + glycolaldehyde + 0.5 O2 + phosphate | cytoplasm | - | PFLA506_RS02370 | -
hydroxymethylpyrimidine kinase (ATP) | 4-Amino-5-hydroxymethyl-2-methylpyrimidine + ATP -> 4-Amino-2-methyl-5-phosphomethylpyrimidine + ADP + H+ | cytoplasm | 2.7.1.49 | PFLA506_RS23160 | -
phosphomethylpyrimidine kinase | 4-Amino-2-methyl-5-phosphomethylpyrimidine + ATP -> 2-Methyl-4-amino-5-hydroxymethylpyrimidine diphosphate + ADP | cytoplasm | 2.7.4.7 | PFLA506_RS23160 | -
thiamine-phosphate diphosphorylase | 2-Methyl-4-amino-5-hydroxymethylpyrimidine diphosphate + 4-Methyl-5-(2-phosphoethyl)-thiazole + H+ -> Diphosphate + Thiamin monophosphate | cytoplasm | 2.5.1.3 | PFLA506_RS23165 | -
thiamine-phosphate kinase | ATP + Thiamin monophosphate -> ADP + Thiamine diphosphate | cytoplasm | 2.7.4.16 | PFLA506_RS23555 | -
4-amino-2-methyl-5-phosphomethylpyrimidine synthetase | 5-amino-1-(5-phospho-D-ribosyl)imidazole + H2O + NAD+ -> 4-Amino-2-methyl-5-phosphomethylpyrimidine + 2 Formate + 3 H+ + NADH | cytoplasm | - | - | -
Glycine oxidase | Glycine + O2 -> Hydrogen peroxide + Iminoglycine | cytoplasm | 1.4.3.19 | PFLA506_RS03805 | -
Glycine oxidase | Glycine + H2O + O2 -> glyoxylate + Hydrogen peroxide + Ammonium | cytoplasm | 1.4.3.19, 1.4.3.3 | PFLA506_RS03805 | -
thiazole phosphate synthesis | ATP + L-cysteine + 1-deoxy-D-xylulose 5-phosphate + L-tyrosine -> 4-Hydroxy-benzyl alcohol + 4-Methyl-5-(2-phosphoethyl)-thiazole + L-alanine + AMP + CO2 + H2O + H+ + Diphosphate | cytoplasm | - | unknown gene and PFLA506_RS19400 and (PFLA506_RS09665 or PFLA506_RS21825 or PFLA506_RS06500 or PFLA506_RS20470) and PFLA506_RS25080 and PFLA506_RS25075 and unknown gene | -

Genes: PFLA506_RS02370, PFLA506_RS03805, PFLA506_RS23160, PFLA506_RS19400, PFLA506_RS09665, PFLA506_RS21825, PFLA506_RS06500, PFLA506_RS20470, PFLA506_RS25080, PFLA506_RS25075, PFLA506_RS23555, PFLA506_RS23165

Subsystem: Thiamine metabolism